unknown_taxon_SEED_model (freiburgermsu/CommScores): enterobacterial common antigen biosynthesis
Organism: an organism or community that the file does not name
4 reactions and 10 genes.
The model file names no subsystems; reactions are grouped by the subsystem or pathway that their identifiers have in BiGG, VMH, KEGG or MetaCyc, so a group may be only a fragment of its pathway.

reaction | equation | compartment | EC | gene rule | PMID
rxn11409_c0: dTDP-4-amino-4,6-dideoxy-D-glucose acetyltransferase | Acetyl-CoA + dTDP-4-amino-4,6-dideoxy-D-galactose → CoA + H+ + dTDP-4-acetamido-4,6-dideoxy-D-galactose | cytosol | 2.3.1.-, 2.3.1.210 | EA_S1_assembly.RAST.CDS.4230 or EA_S1_assembly.RAST.CDS.4230_mRNA | -
rxn08023_c0: dTDP-N-4-acetamido-4,6-dideoxy-D-galactose transferase | dTDP-4-acetamido-4,6-dideoxy-D-galactose + Undecaprenyl-diphospho-N-acetylglucosamine-N-acetylmannosaminuronate ⇌ dTDP + Undecaprenyl-diphospho N-acetylglucosamine-N-acetylmannosaminuronate-N-acetamido-4,6-dideoxy-D-galactose | cytosol | 2.4.1.-, 2.4.1.325 | EA_S1_assembly.RAST.CDS.4227 or EA_S1_assembly.RAST.CDS.4227_mRNA | -
rxn08040_c0: UDP N acetyl D glucosamine undecaprenyl phosphate N acetyl D glucosamine phosphotransferase | UDP-N-acetylglucosamine + Undecaprenylphosphate ⇌ UMP + Undecaprenyl diphospho N-acetyl-glucosamine | cytosol | 2.7.8.33 | EA_S1_assembly.RAST.CDS.1776 or EA_S1_assembly.RAST.CDS.1776_mRNA or EA_S1_assembly.RAST.CDS.4234 or EA_S1_assembly.RAST.CDS.4234_mRNA | -
rxn03066_c0: dTDP-4-amino-4,6-dideoxy-D-galactose:2-oxoglutarate aminotransferase | 2-Oxoglutarate + dTDP-4-amino-4,6-dideoxy-D-galactose ⇌ L-Glutamate + dTDP-4-oxo-6-deoxy-D-glucose | cytosol | 2.6.1.-, 2.6.1.33, 2.6.1.59 | EA_S1_assembly.RAST.CDS.4229 or EA_S1_assembly.RAST.CDS.4229_mRNA | -

Genes: EA_S1_assembly.RAST.CDS.4230, EA_S1_assembly.RAST.CDS.4230_mRNA, EA_S1_assembly.RAST.CDS.4227, EA_S1_assembly.RAST.CDS.4227_mRNA, EA_S1_assembly.RAST.CDS.1776, EA_S1_assembly.RAST.CDS.1776_mRNA, EA_S1_assembly.RAST.CDS.4234, EA_S1_assembly.RAST.CDS.4234_mRNA, EA_S1_assembly.RAST.CDS.4229, EA_S1_assembly.RAST.CDS.4229_mRNA